Transport, extracellular in Bacillus subtilis subsp natto BEST195 (part 1 of 2)
Subsystem of AGORA2 Bacillus subtilis subsp natto BEST195, a genome-scale metabolic model of Bacillus subtilis subsp natto BEST195, version 2.01. It holds 215 reactions and 196 genes.

reaction | equation | compartment | EC | gene rule | PMID
12DGR180ti: 1,2 diacylglycerol transport (extracellular to cytoplasm, n-C18:0) | 1,2-Diacyl-sn-glycerol (dioctadecanoyl, n-C18:0) [extracellular space] => 1,2-Diacyl-sn-glycerol (dioctadecanoyl, n-C18:0) [cytosol] | several | - | - | -
2OBUTt2r: 2-Oxobutanoate transport via proton symport, reversible | 2-Oxobutanoate [extracellular space] + H+ [extracellular space] <=> 2-Oxobutanoate [cytosol] + H+ [cytosol] | several | - | - | -
5ASAp: 5-aminosalicylic acid permease | 5-Aminosalicylic Acid (Mesalamine) [extracellular space] <=> 5-Aminosalicylic Acid (Mesalamine) [cytosol] | several | - | - | -
ABUTt2r: Transport of 4-Aminobutyrate  via Proton Symport, Reversible | 4-Aminobutanoate [extracellular space] + H+ [extracellular space] <=> 4-Aminobutanoate [cytosol] + H+ [cytosol] | several | - | BSNT_RS03585 | -
AC5ASAp: N-Acetyl-5-Aminosalicylic Acid permease | N-Acetyl-5-Aminosalicylic Acid [cytosol] <=> N-Acetyl-5-Aminosalicylic Acid [extracellular space] | several | - | - | -
ACGApts: N-Acetyl-D-glucosamine transport via PEP:Pyr PTS | N-acetyl-D-glucosamine [extracellular space] + Phosphoenolpyruvate [cytosol] => N-acetyl-D-glucosamine 6-phosphate(2-) [cytosol] + Pyruvate [cytosol] | several | 2.7.1.69 | BSNT_RS04250 and BSNT_RS04250 and BSNT_RS03015 and BSNT_RS07820 | -
ACISNZDp: N-Acetylisoniazid permease | N-Acetylisoniazid [cytosol] <=> N-Acetylisoniazid [extracellular space] | several | - | - | -
ACTNdiff: R acetoin diffusion | (R)-Acetoin [extracellular space] <=> (R)-Acetoin [cytosol] | several | - | - | -
ACtr: acetate transporter | Acetate [extracellular space] <=> Acetate [cytosol] | several | - | - | -
ADNCNT3tc: Adenosine Transport Cnt3 | Adenosine [extracellular space] + H+ [extracellular space] <=> Adenosine [cytosol] + H+ [cytosol] | several | - | - | -
AKGt2r: 2-oxoglutarate reversible transport via symport | 2-Oxoglutarate [extracellular space] + H+ [extracellular space] <=> 2-Oxoglutarate [cytosol] + H+ [cytosol] | several | - | BSNT_RS04180 or (BSNT_RS10570 or BSNT_RS14075) | -
ALAASPabc: L-alanyl-L-aspartate transport via ABC system | L-alanyl-L-aspartate [extracellular space] + ATP [cytosol] + H2O [cytosol] => ADP [cytosol] + L-alanyl-L-aspartate [cytosol] + H+ [cytosol] + phosphate [cytosol] | several | - | (BSNT_RS06290 or BSNT_RS07330 or BSNT_RS06340) or (BSNT_RS06305 or BSNT_RS06330) or (BSNT_RS06285 or BSNT_RS06335) or BSNT_RS07310 or (BSNT_RS06295 or BSNT_RS05940 or BSNT_RS06320) | -
ALAGLNabc: L-alanyl-L-glutamine transport via ABC system | L-alanyl-L-glutamine [extracellular space] + ATP [cytosol] + H2O [cytosol] => ADP [cytosol] + L-alanyl-L-glutamine [cytosol] + H+ [cytosol] + phosphate [cytosol] | several | - | (BSNT_RS06340 or BSNT_RS07330 or BSNT_RS06290) or (BSNT_RS06330 or BSNT_RS06305) or (BSNT_RS06335 or BSNT_RS06285) or BSNT_RS07310 or (BSNT_RS06295 or BSNT_RS06320 or BSNT_RS05940) | -
ALAGLUabc: L-alanyl-L-glutamate transport via ABC system | L-alanyl-L-glutamate [extracellular space] + ATP [cytosol] + H2O [cytosol] => ADP [cytosol] + L-alanyl-L-glutamate [cytosol] + H+ [cytosol] + phosphate [cytosol] | several | - | (BSNT_RS06290 or BSNT_RS07330 or BSNT_RS06340) or (BSNT_RS06330 or BSNT_RS06305) or (BSNT_RS06335 or BSNT_RS06285) or BSNT_RS07310 or (BSNT_RS05940 or BSNT_RS06320 or BSNT_RS06295) | -
ALAGLYabc: L-alanylglycine transport via ABC system | L-alanylglycine [extracellular space] + ATP [cytosol] + H2O [cytosol] => ADP [cytosol] + L-alanylglycine [cytosol] + H+ [cytosol] + phosphate [cytosol] | several | - | (BSNT_RS06290 or BSNT_RS07330 or BSNT_RS06340) or (BSNT_RS06330 or BSNT_RS06305) or (BSNT_RS06285 or BSNT_RS06335) or BSNT_RS07310 or (BSNT_RS06320 or BSNT_RS05940 or BSNT_RS06295) | -
ALAHISabc: L-alanyl-L-histidine transport via ABC system | L-alanyl-L-histidine [extracellular space] + ATP [cytosol] + H2O [cytosol] => ADP [cytosol] + L-alanyl-L-histidine [cytosol] + H+ [cytosol] + phosphate [cytosol] | several | - | (BSNT_RS07330 or BSNT_RS06290 or BSNT_RS06340) or (BSNT_RS06330 or BSNT_RS06305) or (BSNT_RS06285 or BSNT_RS06335) or BSNT_RS07310 or (BSNT_RS06295 or BSNT_RS06320 or BSNT_RS05940) | -
ALALEUabc: L-alanyl-L-leucine transport via ABC system | L-alanyl-L-leucine [extracellular space] + ATP [cytosol] + H2O [cytosol] => ADP [cytosol] + L-alanyl-L-leucine [cytosol] + H+ [cytosol] + phosphate [cytosol] | several | - | (BSNT_RS06340 or BSNT_RS07330 or BSNT_RS06290) or (BSNT_RS06305 or BSNT_RS06330) or (BSNT_RS06335 or BSNT_RS06285) or BSNT_RS07310 or (BSNT_RS05940 or BSNT_RS06320 or BSNT_RS06295) | -
ALAPAT4te: Transport of Alanine via Pat4 | L-alanine [extracellular space] <=> L-alanine [cytosol] | several | - | 645657.3.1492.peg or 645657.3.3598.peg | -
ALATHRabc: L-alanyl-L-threonine transport via ABC system | L-alanyl-L-threonine [extracellular space] + ATP [cytosol] + H2O [cytosol] => ADP [cytosol] + L-alanyl-L-threonine [cytosol] + H+ [cytosol] + phosphate [cytosol] | several | - | (BSNT_RS07330 or BSNT_RS06290 or BSNT_RS06340) or (BSNT_RS06305 or BSNT_RS06330) or (BSNT_RS06285 or BSNT_RS06335) or BSNT_RS07310 or (BSNT_RS06320 or BSNT_RS05940 or BSNT_RS06295) | -
ALAt4: Alanine-Sodium Symporter | L-alanine [extracellular space] + Sodium [extracellular space] => L-alanine [cytosol] + Sodium [cytosol] | several | - | BSNT_RS14105 | -
ALLTNt2r: Allatoin transport in via proton symport | Allantoin [extracellular space] + H+ [extracellular space] <=> Allantoin [cytosol] + H+ [cytosol] | several | - | BSNT_RS19405 | -
ARBTpts: arbutin transport via PEP:Pyr PTS | Arbutin [extracellular space] + Phosphoenolpyruvate [cytosol] => Arbutin 6-phosphate [cytosol] + Pyruvate [cytosol] | several | - | BSNT_RS20925 and BSNT_RS20925 and BSNT_RS07820 and BSNT_RS03015 and BSNT_RS20925 | -
ARBabc: L-arabinose transport via ABC system | L-arabinose [extracellular space] + ATP [cytosol] + H2O [cytosol] => ADP [cytosol] + L-arabinose [cytosol] + H+ [cytosol] + phosphate [cytosol] | several | 3.6.3.17 | (BSNT_RS15355 and BSNT_RS15365 and BSNT_RS15360) or (BSNT_RS16765 or BSNT_RS20630) or (BSNT_RS14640 and BSNT_RS14645 and unknown gene) | -
ARBt2r: L-arabinose transport via proton symport | L-arabinose [extracellular space] + H+ [extracellular space] <=> L-arabinose [cytosol] + H+ [cytosol] | several | - | BSNT_RS17810 | -
ARGabc: L-arginine transport via ABC system | L-arginine [extracellular space] + ATP [cytosol] + H2O [cytosol] => ADP [cytosol] + L-arginine [cytosol] + H+ [cytosol] + phosphate [cytosol] | several | 3.6.3.21 | 645657.3.3329_28.peg | -
r1667: Y+Lat2 Utilized Transport | L-arginine [extracellular space] + Ornithine [cytosol] <=> L-arginine [cytosol] + Ornithine [extracellular space] | several | - | 645657.3.4308.peg | -
ARGt2: L arginine transport in via proton symport | L-arginine [extracellular space] + H+ [extracellular space] => L-arginine [cytosol] + H+ [cytosol] | several | - | BSNT_RS20085 or BSNT_RS21530 | -
ARSENBabc: arsenobetaine transport in via ABC system | Arsenobetaine [extracellular space] + ATP [cytosol] + H2O [cytosol] => ADP [cytosol] + Arsenobetaine [cytosol] + H+ [cytosol] + phosphate [cytosol] | several | - | BSNT_RS01755 and BSNT_RS01750 and unknown gene | -
ARSENBt2: arsenobetaine transport in via proton symport | Arsenobetaine [extracellular space] + H+ [extracellular space] <=> Arsenobetaine [cytosol] + H+ [cytosol] | several | - | BSNT_RS15260 | -
ASO3t: arsenite transport via diffusion | arsenite [extracellular space] <=> arsenite [cytosol] | several | - | BSNT_RS03060 or BSNT_RS19170 | -
ASO4t: Arsenate transport via permease | arsenate [extracellular space] <=> arsenate [cytosol] | several | - | BSNT_RS03060 or BSNT_RS19170 | -
ASPt2_2i: Aspartate transport via proton symport (2 H) irreversible | L-aspartate [extracellular space] + 2 H+ [extracellular space] => L-aspartate [cytosol] + 2 H+ [cytosol] | several | - | BSNT_RS02540 | -
ASPt2r: L-aspartate reversible transport via proton symport | L-aspartate [extracellular space] + H+ [extracellular space] <=> L-aspartate [cytosol] + H+ [cytosol] | several | - | (unknown gene and BSNT_RS01400) or BSNT_RS05740 | -
BHBtp: Transport of (R)-3-hydroxybutanoate [extraorganism-cytosol](passive) | (R)-3-hydroxybutyrate [extracellular space] <=> (R)-3-hydroxybutyrate [cytosol] | several | - | BSNT_RS20720 | -
BTDt1_RR: R R butanediol transport inout via diffusion reversible | R R 2 3 Butanediol [cytosol] <=> R R 2 3 Butanediol [extracellular space] | several | - | - | -
BTNabc: Biotin transport via ABC system | ATP [cytosol] + Biotin [extracellular space] + H2O [cytosol] => ADP [cytosol] + Biotin [cytosol] + H+ [cytosol] + phosphate [cytosol] | several | - | - | -
BUTSO3abc: butanesulfonate transport via ABC system | ATP [cytosol] + butanesulfonate [extracellular space] + H2O [cytosol] => ADP [cytosol] + butanesulfonate [cytosol] + H+ [cytosol] + phosphate [cytosol] | several | - | BSNT_RS04935 and BSNT_RS04925 and BSNT_RS04930 | -
BZAMt2r: Benzamide transport via proton symport | Benzamide [extracellular space] + H+ [extracellular space] <=> Benzamide [cytosol] + H+ [cytosol] | several | - | - | -
BZte: beta-glucuronidase reaction product export Benzoate | benzoate [cytosol] => benzoate [extracellular space] | several | - | - | -
CAt4i: Calcium transport via proton antiport, irreversible | calcium(2+) [extracellular space] + H+ [cytosol] => calcium(2+) [cytosol] + H+ [extracellular space] | several | - | BSNT_RS04360 | -
CBL2abc: Cob(II)alamin transport via ABC system | ATP [cytosol] + Cob(II)alamin [extracellular space] + H2O [cytosol] => ADP [cytosol] + Cob(II)alamin [cytosol] + H+ [cytosol] + phosphate [cytosol] | several | - | BSNT_RS17145 and BSNT_RS17150 and BSNT_RS17155 | -
CD2abc1: cadmium transport out via ABC system | ATP [cytosol] + Cadmium [cytosol] + H2O [cytosol] => ADP [cytosol] + Cadmium [extracellular space] + H+ [cytosol] + phosphate [cytosol] | several | 3.6.3.3, 3.6.3.46 | BSNT_RS07780 or BSNT_RS17340 or BSNT_RS17335 | -
CD2t6r: cadmium transport out via antiport, reversible | Cadmium [cytosol] + H+ [extracellular space] + potassium [extracellular space] <=> Cadmium [extracellular space] + H+ [cytosol] + potassium [cytosol] | several | - | BSNT_RS13500 | -
Kt1r: potassium transport via uniport reversible (facilitated diffusion) | potassium [extracellular space] <=> potassium [cytosol] | several | - | - | -
Kt3: potassium proton antiporter irreversible | H+ [extracellular space] + potassium [cytosol] => H+ [cytosol] + potassium [extracellular space] | several | - | BSNT_RS07595 or BSNT_RS15900 or BSNT_RS13495 or (BSNT_RS15895 or BSNT_RS08135) | -
ZN2t4: Zinc transport out via antiport | H+ [extracellular space] + potassium [extracellular space] + Zinc [cytosol] <=> H+ [cytosol] + potassium [cytosol] + Zinc [extracellular space] | several | - | BSNT_RS13500 | -
ZNabc: zinc transport via ABC system | ATP [cytosol] + H2O [cytosol] + Zinc [extracellular space] => ADP [cytosol] + H+ [cytosol] + phosphate [cytosol] + Zinc [cytosol] | several | 3.6.3.5 | BSNT_RS01675 and BSNT_RS01685 and unknown gene | -
CELBpts: cellobiose transport via PEPPyr PTS | cellobiose [extracellular space] + Phosphoenolpyruvate [cytosol] => 6-Phospho-beta-D-glucosyl-(1,4)-D-glucose [cytosol] + Pyruvate [cytosol] | several | - | (BSNT_RS20510 and (BSNT_RS20400 or BSNT_RS20515)) or (BSNT_RS20520 or BSNT_RS03325) | -
CGLYabc: L-cysteinylglycine transport via ABC system | ATP [cytosol] + L-cysteinylglycine [extracellular space] + H2O [cytosol] => ADP [cytosol] + L-cysteinylglycine [cytosol] + H+ [cytosol] + phosphate [cytosol] | several | - | (BSNT_RS06290 or BSNT_RS07330 or BSNT_RS06340) or (BSNT_RS06330 or BSNT_RS06305) or (BSNT_RS06285 or BSNT_RS06335) or BSNT_RS07310 or (BSNT_RS06320 or BSNT_RS05940 or BSNT_RS06295) | -
CHLabc: choline transport via ABC system | ATP [cytosol] + Choline [extracellular space] + H2O [cytosol] => ADP [cytosol] + Choline [cytosol] + H+ [cytosol] + phosphate [cytosol] | several | - | ((BSNT_RS17710 or BSNT_RS17735) and (BSNT_RS17725 or BSNT_RS17700) and (BSNT_RS17730 or BSNT_RS17705) and BSNT_RS17740) or BSNT_RS17715 | -
CHOLabc: Choline ABC transport | ATP [cytosol] + Choline sulfate [extracellular space] + H2O [cytosol] => ADP [cytosol] + Choline sulfate [cytosol] + H+ [cytosol] + phosphate [cytosol] | several | - | ((BSNT_RS17700 or BSNT_RS17725) and (BSNT_RS17735 or BSNT_RS17710) and (BSNT_RS17705 or BSNT_RS17730) and BSNT_RS17740) or BSNT_RS17715 | -
CITt2: citrate transport in via proton symport | Citrate [extracellular space] + H+ [extracellular space] => Citrate [cytosol] + H+ [cytosol] | several | - | - | -
CO2t: CO2 Transporter via Diffusion | CO2 [extracellular space] <=> CO2 [cytosol] | several | - | - | -
COBALTt5: cobalt transport in/out via permease (no H+) | Co2+ [cytosol] <=> Co2+ [extracellular space] | several | - | BSNT_RS04395 or BSNT_RS12790 | -
CRNabc: L-carnitine transport via ABC system | ATP [cytosol] + L-Carnitine [extracellular space] + H2O [cytosol] => ADP [cytosol] + L-Carnitine [cytosol] + H+ [cytosol] + phosphate [cytosol] | several | - | (BSNT_RS17735 or BSNT_RS17710) and (BSNT_RS17730 or BSNT_RS17705) and (BSNT_RS17725 or BSNT_RS17700) and BSNT_RS17740 | -
CRO4t3: chromate transport out via proton antiport | chromate [cytosol] + H+ [extracellular space] <=> chromate [extracellular space] + H+ [cytosol] | several | - | BSNT_RS19220 or BSNT_RS19215 | -
CSNt2: cytosine transport in via proton symport | cytosine [extracellular space] + H+ [extracellular space] => cytosine [cytosol] + H+ [cytosol] | several | - | BSNT_RS20580 and unknown gene | -
CTBTabc: Crotono-betaine ABC transport | ATP [cytosol] + crotonobetaine [extracellular space] + H2O [cytosol] => ADP [cytosol] + crotonobetaine [cytosol] + H+ [cytosol] + phosphate [cytosol] | several | - | BSNT_RS01750 and unknown gene and BSNT_RS01755 | -
DALAt2r: D-Alanine Transport via Proton Symport | D-alanine [extracellular space] + H+ [extracellular space] <=> D-alanine [cytosol] + H+ [cytosol] | several | - | (BSNT_RS17835 or BSNT_RS13710 or BSNT_RS03230) or (unknown gene and (BSNT_RS13710 or BSNT_RS17835 or BSNT_RS03230)) | -
DDGLCNt2r: 2-dehydro-3-deoxy-D-gluconate transport via proton symport, reversible | 2-Dehydro-3-deoxy-D-gluconate [extracellular space] + H+ [extracellular space] <=> 2-Dehydro-3-deoxy-D-gluconate [cytosol] + H+ [cytosol] | several | - | BSNT_RS11305 | -
DEXTRINabc: Dextrin uptake via ABC transporter | ATP [cytosol] + Dextrin [extracellular space] + H2O [cytosol] => ADP [cytosol] + Dextrin [cytosol] + H+ [cytosol] + phosphate [cytosol] | several | - | - | -
DFDCYTDabc: Gemcitabine (2,2-difluorodeoxycytidine) Purine nucleoside ABC transporter | ATP [cytosol] + Gemcitabine [extracellular space] + H2O [cytosol] => ADP [cytosol] + Gemcitabine [cytosol] + H+ [cytosol] + phosphate [cytosol] | several | - | - | -
DFDURIte: 2,2-Difluorodeoxyuridine export | 2,2-Difluorodeoxyuridine [cytosol] => 2,2-Difluorodeoxyuridine [extracellular space] | several | - | - | -
DRIBabc: Deoxyribose transport via ABC system | ATP [cytosol] + 2-deoxy-D-ribose [extracellular space] + H2O [cytosol] => ADP [cytosol] + 2-deoxy-D-ribose [cytosol] + H+ [cytosol] + phosphate [cytosol] | several | - | BSNT_RS19125 and BSNT_RS19135 and BSNT_RS19130 and BSNT_RS19120 | -
DSERt2r: d_Serine transport via proton symport | H+ [extracellular space] + D-serine [extracellular space] <=> H+ [cytosol] + D-serine [cytosol] | several | - | BSNT_RS17835 or BSNT_RS13710 or BSNT_RS03230 | -
ETHSO3abc: ethanesulfonate transport via ABC system | ATP [cytosol] + ethanesulfonate [extracellular space] + H2O [cytosol] => ADP [cytosol] + ethanesulfonate [cytosol] + H+ [cytosol] + phosphate [cytosol] | several | - | BSNT_RS04935 and BSNT_RS04925 and BSNT_RS04930 | -
FE2abc: iron (II) transport via ABC system | ATP [cytosol] + Fe2+ [extracellular space] + H2O [cytosol] => ADP [cytosol] + Fe2+ [cytosol] + H+ [cytosol] + phosphate [cytosol] | several | - | - | -
FE3abc: iron (III) transport via ABC system | ATP [cytosol] + Fe3+ [extracellular space] + H2O [cytosol] => ADP [cytosol] + Fe3+ [cytosol] + H+ [cytosol] + phosphate [cytosol] | several | 3.6.3.30 | - | -
FE3t4: iron III transport | Fe3+ [extracellular space] => Fe3+ [cytosol] | several | - | BSNT_RS20335 and BSNT_RS20340 | -
FECRMabc: Ferrichrome transport via ABC module | ATP [cytosol] + Ferrichrome [extracellular space] + H2O [cytosol] => ADP [cytosol] + Ferrichrome [cytosol] + H+ [cytosol] + phosphate [cytosol] | several | - | unknown genes and BSNT_RS17230 and unknown gene) or BSNT_RS05795 | -
FEDCabc: iron (III) dicitrate transport via ABC system | ATP [cytosol] + 2 Citrate [extracellular space] + Fe3+ [extracellular space] + H2O [cytosol] => ADP [cytosol] + 2 Citrate [cytosol] + Fe3+ [cytosol] + H+ [cytosol] + phosphate [cytosol] | several | - | BSNT_RS16975 | -
FOLABCCte: Folate Transport by ABCa11 | ATP [cytosol] + Folate [cytosol] + H2O [cytosol] => ADP [cytosol] + Folate [extracellular space] + H+ [cytosol] + phosphate [cytosol] | several | - | 645657.3.152_27.peg or 645657.3.153_27.peg or 645657.3.154_26.peg | -
FORt2r: formate transport in via proton symport | Formate [extracellular space] + H+ [extracellular space] <=> Formate [cytosol] + H+ [cytosol] | several | - | BSNT_RS13770 | -
FRUpts: D-fructose transport via PEP:Pyr PTS | D-Fructose [extracellular space] + Phosphoenolpyruvate [cytosol] => D-Fructose 1-phosphate [cytosol] + Pyruvate [cytosol] | several | - | BSNT_RS07820 and (BSNT_RS13690 or BSNT_RS08080) and (BSNT_RS13700 or BSNT_RS08080) and BSNT_RS08080 and BSNT_RS03015 | -
GALACt: galactarate transport in via proton symport | D-Galactarate [extracellular space] + H+ [extracellular space] <=> D-Galactarate [cytosol] + H+ [cytosol] | several | - | BSNT_RS01475 | -
GALTpts: Galactitol transport via PEP:Pyr PTS | galactitol [extracellular space] + Phosphoenolpyruvate [cytosol] => Galactitol 1-phosphate [cytosol] + Pyruvate [cytosol] | several | - | BSNT_RS03015 and unknown genes and BSNT_RS07820 | -
GALURt2r: galacturonate transport in via proton symport | D-Galacturonate [cytosol] + H+ [cytosol] <=> D-Galacturonate [extracellular space] + H+ [extracellular space] | several | - | BSNT_RS06955 | -
GALt1r: Galactose Transport (Uniport) | D-Galactose [extracellular space] <=> D-Galactose [cytosol] | several | - | - | -
GALt2_2i: D-Galactose Transport via Proton Symport | D-Galactose [extracellular space] + 2 H+ [extracellular space] => D-Galactose [cytosol] + 2 H+ [cytosol] | several | - | BSNT_RS17810 | -
GAMpts: D-glucosamine transport via PEP:Pyr PTS | D-Glucosamine [extracellular space] + Phosphoenolpyruvate [cytosol] => D-Glucosamine 6-phosphate [cytosol] + Pyruvate [cytosol] | several | - | BSNT_RS07820 and BSNT_RS03015 | -
GBBTNabc: gbbtn[c] ABC transport | ATP [cytosol] + gamma-butyrobetaine [extracellular space] + H2O [cytosol] => ADP [cytosol] + gamma-butyrobetaine [cytosol] + H+ [cytosol] + phosphate [cytosol] | several | - | BSNT_RS01755 and unknown gene and BSNT_RS01750 | -
GCALDt: Glycoaldehydye reversible transport | glycolaldehyde [extracellular space] <=> glycolaldehyde [cytosol] | several | - | - | -
GLCNt2r: D-gluconate transport via proton symport, reversible | D-gluconate [extracellular space] + H+ [extracellular space] <=> D-gluconate [cytosol] + H+ [cytosol] | several | - | BSNT_RS21315 | -
GLCRt2: glucarate transport in via proton symport | D-glucarate(2-) [extracellular space] + H+ [extracellular space] <=> D-glucarate(2-) [cytosol] + H+ [cytosol] | several | - | BSNT_RS01475 | -
GLCURt2r: glucuronate transport in via proton symport | D-glucuronate [extracellular space] + H+ [extracellular space] <=> D-glucuronate [cytosol] + H+ [cytosol] | several | - | BSNT_RS06955 | -
GLCabc: D-glucose transport via ABC system | ATP [cytosol] + D-glucose [extracellular space] + H2O [cytosol] => ADP [cytosol] + D-glucose [cytosol] + H+ [cytosol] + phosphate [cytosol] | several | 3.6.3.17 | (BSNT_RS15360 and BSNT_RS15355 and BSNT_RS15365) or (BSNT_RS20630 or BSNT_RS16765) | -
GLCpts: D-glucose transport via PEP:Pyr PTS | D-glucose [extracellular space] + Phosphoenolpyruvate [cytosol] => D-Glucose 6-phosphate [cytosol] + Pyruvate [cytosol] | several | - | ((BSNT_RS01405 or BSNT_RS07810) and (BSNT_RS01405 or BSNT_RS07810) and (BSNT_RS07810 or BSNT_RS11375 or BSNT_RS01405)) or (BSNT_RS03015 and (BSNT_RS01405 or BSNT_RS11375 or BSNT_RS07810) and BSNT_RS07820 and (BSNT_RS07810 or BSNT_RS01405) and (BSNT_RS01405 or BSNT_RS07810)) or (BSNT_RS04500 and BSNT_RS04500) | -
GLCt2: D-glucose transport in via proton symport | D-glucose [extracellular space] + H+ [extracellular space] => D-glucose [cytosol] + H+ [cytosol] | several | - | BSNT_RS05905 | -
GLNabc: L-glutamine transport via ABC system | ATP [cytosol] + L-glutamine [extracellular space] + H2O [cytosol] => ADP [cytosol] + L-glutamine [cytosol] + H+ [cytosol] + phosphate [cytosol] | several | 3.6.3.21 | 645657.3.3642_25.peg | -
GLUt2r: L-glutamate transport via proton symport, reversible | L-glutamate [extracellular space] + H+ [extracellular space] <=> L-glutamate [cytosol] + H+ [cytosol] | several | - | BSNT_RS01400 or BSNT_RS05740 | -
GLYASNabc: Glycyl-L-asparagine transport via ABC system | ATP [cytosol] + Glycyl-L-asparagine [extracellular space] + H2O [cytosol] => ADP [cytosol] + Glycyl-L-asparagine [cytosol] + H+ [cytosol] + phosphate [cytosol] | several | - | (BSNT_RS06340 or BSNT_RS07330 or BSNT_RS06290) or (BSNT_RS06305 or BSNT_RS06330) or (BSNT_RS06285 or BSNT_RS06335) or BSNT_RS07310 or (BSNT_RS06320 or BSNT_RS05940 or BSNT_RS06295) | -
GLYASPabc: Glycyl-L-aspartate transport via ABC system | ATP [cytosol] + Glycyl-L-aspartate [extracellular space] + H2O [cytosol] => ADP [cytosol] + Glycyl-L-aspartate [cytosol] + H+ [cytosol] + phosphate [cytosol] | several | - | (BSNT_RS07330 or BSNT_RS06290 or BSNT_RS06340) or (BSNT_RS06330 or BSNT_RS06305) or (BSNT_RS06285 or BSNT_RS06335) or BSNT_RS07310 or (BSNT_RS06295 or BSNT_RS06320 or BSNT_RS05940) | -
GLYBabc: Glycine betaine transport via ABC system | ATP [cytosol] + glycine betaine [extracellular space] + H2O [cytosol] => ADP [cytosol] + glycine betaine [cytosol] + H+ [cytosol] + phosphate [cytosol] | several | - | (BSNT_RS01750 and unknown gene and BSNT_RS01755) or BSNT_RS01750 | -
GLYBt2r: Glycine betaine transport via proton symport, reversible | glycine betaine [extracellular space] + H+ [extracellular space] <=> glycine betaine [cytosol] + H+ [cytosol] | several | - | BSNT_RS15260 | -
GLYC3Pti: glycerol-3-phosphate transport in via proton symport irreversible | Glycerol 3-phosphate [extracellular space] + H+ [extracellular space] => Glycerol 3-phosphate [cytosol] + H+ [cytosol] | several | - | BSNT_RS01275 | -
GLYCYSabc: Gly-Cys ABC transporter | ATP [cytosol] + Gly-Cys [extracellular space] + H2O [cytosol] => ADP [cytosol] + Gly-Cys [cytosol] + H+ [cytosol] + phosphate [cytosol] | several | - | (BSNT_RS06290 or BSNT_RS07330 or BSNT_RS06340) or (BSNT_RS06305 or BSNT_RS06330) or (BSNT_RS06285 or BSNT_RS06335) or BSNT_RS07310 or (BSNT_RS06295 or BSNT_RS06320 or BSNT_RS05940) | -
GLYCt: Glycerol Transport via Channel | Glycerol [cytosol] <=> Glycerol [extracellular space] | several | - | BSNT_RS05265 | -
GLYGLNabc: Glycyl-L-glutamine transport via ABC system | ATP [cytosol] + Glycyl-L-glutamine [extracellular space] + H2O [cytosol] => ADP [cytosol] + Glycyl-L-glutamine [cytosol] + H+ [cytosol] + phosphate [cytosol] | several | - | (BSNT_RS07330 or BSNT_RS06290 or BSNT_RS06340) or (BSNT_RS06330 or BSNT_RS06305) or (BSNT_RS06335 or BSNT_RS06285) or BSNT_RS07310 or (BSNT_RS06295 or BSNT_RS06320 or BSNT_RS05940) | -
GLYGLUabc: Glycyl-L-glutamate transport via ABC system | ATP [cytosol] + Glycyl-L-glutamate [extracellular space] + H2O [cytosol] => ADP [cytosol] + Glycyl-L-glutamate [cytosol] + H+ [cytosol] + phosphate [cytosol] | several | - | (BSNT_RS06340 or BSNT_RS06290 or BSNT_RS07330) or (BSNT_RS06305 or BSNT_RS06330) or (BSNT_RS06335 or BSNT_RS06285) or BSNT_RS07310 or (BSNT_RS05940 or BSNT_RS06320 or BSNT_RS06295) | -
GLYLEUPEPT1tc: Transport of Glycylleucine by the Apical Pept1 Amino Acid Transporters | Glycylleucine [extracellular space] + H+ [extracellular space] => Glycylleucine [cytosol] + H+ [cytosol] | several | - | (BSNT_RS06340 or BSNT_RS07330 or BSNT_RS06290) or (BSNT_RS06330 or BSNT_RS06305) or (BSNT_RS06335 or BSNT_RS06285) or BSNT_RS07310 or (BSNT_RS06295 or BSNT_RS06320 or BSNT_RS05940) | -
GLYMETabc: Glycyl-L-methionine transport via ABC system | ATP [cytosol] + Glycyl-L-methionine [extracellular space] + H2O [cytosol] => ADP [cytosol] + Glycyl-L-methionine [cytosol] + H+ [cytosol] + phosphate [cytosol] | several | - | (BSNT_RS06340 or BSNT_RS06290 or BSNT_RS07330) or (BSNT_RS06330 or BSNT_RS06305) or (BSNT_RS06285 or BSNT_RS06335) or BSNT_RS07310 or (BSNT_RS06295 or BSNT_RS06320 or BSNT_RS05940) | -